One subsystem of Path2Models BMID000000140378, a genome-scale metabolic model of Rhizobium leguminosarum bv. trifolii (strain WSM2304): 3 reactions and 5 genes.
The model assigns no subsystems; reactions are grouped by the KEGG pathway of their KEGG reaction, so a group may be only a fragment of its pathway. Arrows are two-way because the pipeline did not curate directions.

1. Glutathione: 15-HPETE oxidoreductase, EC 1.11.1.9
   15(S)-HPETE(1-) + 2 glutathione ⇌ glutathione disulfide(2-) + H2O + 15(S)-HETE(1-)  (intracellular)
   Genes: Rleg2_1257

2. Glutathione: 5-HPETE oxidoreductase, EC 1.11.1.9
   2 glutathione + 5(S)-HPTE ⇌ glutathione disulfide(2-) + H2O + 5-hydroxy-6E,8Z,11Z,14Z-icosatetraenoate  (intracellular)
   Genes: Rleg2_1257

3. (5-Glutamyl)-peptide:amino-acid 5-glutamyltransferase, EC 2.3.2.2
   H(+) + an L-amino acid + leukotriene C4 ⇌ 5-L-glutamyl amino acid + leukotriene D4  (intracellular)
   Genes: Rleg2_3281 or Rleg2_3779 or MetaCyc_GJB3_3326_MONOMER or MetaCyc_GJB3_3834_MONOMER

Subsystem: Arachidonic acid metabolism